One subsystem of AGORA2 Escherichia coli KTE170, a genome-scale metabolic model of Escherichia coli KTE170, version 2.01: 7 reactions and 6 genes.

reaction | equation | compartment | EC | gene rule | PMID
carbamate hydro-lyase | Cyanate + H2O -> Carbamate | cytosol | 4.2.1.104 | WP_000616247.1 or A31O_RS20155 | -
carbamate hydro-lyase | Carbamate + 2 H+ <-> CO2 + Ammonium | cytosol | 4.2.1.104 | A31O_RS20155 or WP_000616247.1 | -
Cyanate C-N-lyase | Cyanate + H+ + Bicarbonate <-> Carbamate + CO2 | cytosol | - | A31O_RS20155 or WP_000616247.1 | -
NADH:hydroxylamine oxidoreductase | H2O + NAD+ + Ammonium <-> 2 H+ + Hydroxylamine + NADH | cytosol | - | WP_000458817.1 or A31O_RS17345 | -
nitric oxide dioxygenase | NADH + 2 Nitric oxide + 2 O2 -> H+ + NAD+ + 2 Nitrate | cytosol | 1.14.12.17 | 1182737.3.3508_88.peg | -
nitric oxide dioxygenase | NADPH + 2 Nitric oxide + 2 O2 -> H+ + NADP+ + 2 Nitrate | cytosol | 1.14.12.17 | 1182737.3.3508_88.peg | -
Ureidoglycolate hydrolase | H2O + 2 H+ + (-)-Ureidoglycolate -> CO2 + glyoxylate + 2 Ammonium | cytosol | 3.5.3.19 | A31O_RS19365 | -

Genes: WP_000616247.1, A31O_RS20155, WP_000458817.1, A31O_RS17345, 1182737.3.3508_88.peg, A31O_RS19365

Subsystem: Nitrogen metabolism